Terpenoid backbone biosynthesis in Companilactobacillus crustorum
Subsystem of Lactobacillus crustorum strain MN047 (Tjmoutinho/Lactobacillus), a genome-scale metabolic model of Companilactobacillus crustorum. It holds 9 reactions and 8 genes.
The model file names no subsystems; reactions are grouped by the subsystem or pathway that their identifiers have in BiGG, VMH, KEGG or MetaCyc, so a group may be only a fragment of its pathway.

reaction | equation | compartment | EC | gene rule | PMID
ATP:(R)-mevalonate 5-phosphotransferase | ATP + Mevalonic acid ⇌ ADP + H+ + 5-phosphomevalonate | cytosol | 2.7.1.36 | 392416_._4_._peg_._1055 or 392416_._4_._peg_._78 | -
ATP:(R)-5-phosphomevalonate phosphotransferase | ATP + H+ + 5-phosphomevalonate ⇌ ADP + 5-diphosphomevalonate | cytosol | 2.7.4.2 | 392416_._4_._peg_._1053 | -
ATP:(R)-5-diphosphomevalonate carboxy-lyase (adding ATP; isopentenyl-diphosphate-forming) | ATP + 5-diphosphomevalonate → ADP + Phosphate + CO2 + Isopentenyldiphosphate | cytosol | 4.1.1.33 | 392416_._4_._peg_._1054 | -
Isopentenyl-diphosphate delta3-delta2-isomerase | Isopentenyldiphosphate ⇌ DMAPP | cytosol | 5.3.3.2 | 392416_._4_._peg_._1052 | -
Dimethylallyl-diphosphate:isopentenyl-diphosphate | Isopentenyldiphosphate + DMAPP → PPi + H+ + Geranyldiphosphate | cytosol | 2.5.1.1 | 392416_._4_._peg_._831 | -
Geranyl-diphosphate:isopentenyl-diphosphate geranyltrans-transferase | Isopentenyldiphosphate + Geranyldiphosphate → PPi + H+ + Farnesyldiphosphate | cytosol | 2.5.1.10 | 392416_._4_._peg_._831 or 392416_._4_._peg_._831 | -
Undecaprenyl diphosphate synthase | 8 Isopentenyldiphosphate + Farnesyldiphosphate ⇌ 8 PPi + 8 H+ + Bactoprenyl diphosphate | cytosol | 2.5.1.31 | 392416_._4_._peg_._892 | -
(2E,6E)-farnesyl-diphosphate:isopentenyl-diphosphate farnesyltranstransferase (adding 3 isopentenyl units) | 3 Isopentenyldiphosphate + Farnesyldiphosphate → 3 PPi + 3 H+ + all-trans-Hexaprenyl diphosphate | cytosol | 2.5.1.83 | - | -
(R)-Mevalonate:NAD+ oxidoreductase (CoA-acetylating) | 2 NAD + CoA + Mevalonic acid ⇌ 2 NADH + 2 H+ + HMG-CoA | cytosol | 1.1.1.88 | 392416_._4_._peg_._1685 | -

Genes: 392416_._4_._peg_._1052, 392416_._4_._peg_._1054, 392416_._4_._peg_._1055, 392416_._4_._peg_._78, 392416_._4_._peg_._1685, 392416_._4_._peg_._831, 392416_._4_._peg_._1053, 392416_._4_._peg_._892